One subsystem of GCA_000018045.1 (dienerlab/2026_strain_course), a genome-scale metabolic model of an organism or community that the file does not name: 37 reactions and 2 genes.

reaction | equation | compartment | EC | gene rule | PMID
ATP:D-glucose 6-phosphotransferase | D-Glucose + ATP → H+ + ADP + D-glucose-6-phosphate | cytosol | 2.7.1.1, 2.7.1.2 | CP000822_1_339 | -
ITP:D-glucose 6-phosphotransferase | D-Glucose + ITP → H+ + D-glucose-6-phosphate + IDP | cytosol | 2.7.1.1, 2.7.1.2 | CP000822_1_339 | -
ATP:D-fructose 6-phosphotransferase | ATP + D-Fructose → H+ + ADP + D-fructose-6-phosphate | cytosol | 2.7.1.1, 2.7.1.2 | CP000822_1_2455 or CP000822_1_339 | -
ITP:D-fructose 6-phosphotransferase | D-Fructose + ITP → H+ + IDP + D-fructose-6-phosphate | cytosol | 2.7.1.1, 2.7.1.2 | CP000822_1_339 | -
dATP:D-glucose 6-phosphotransferase | D-Glucose + dATP → H+ + D-glucose-6-phosphate + dADP | cytosol | 2.7.1.1, 2.7.1.2 | CP000822_1_339 | -
dATP:D-fructose 6-phosphotransferase | D-Fructose + dATP → H+ + D-fructose-6-phosphate + dADP | cytosol | 2.7.1.1, 2.7.1.2 | CP000822_1_339 | -
ATP:D-mannose 6-phosphotransferase | ATP + D-Mannose → H+ + ADP + D-mannose-6-phosphate | cytosol | 2.7.1.1, 2.7.1.2 | CP000822_1_339 | -
ITP:D-mannose 6-phosphotransferase | ITP + D-Mannose → H+ + IDP + D-mannose-6-phosphate | cytosol | 2.7.1.1, 2.7.1.2 | CP000822_1_339 | -
dATP:D-mannose 6-phosphotransferase | dATP + D-Mannose → H+ + D-mannose-6-phosphate + dADP | cytosol | 2.7.1.1, 2.7.1.2 | CP000822_1_339 | -
ATP:beta-D-glucose 6-phosphotransferase | beta-D-Glucose + ATP → H+ + ADP + beta-D-Glucose 6-phosphate | cytosol | 2.7.1.1, 2.7.1.2 | CP000822_1_339 | -
ATP:D-glucosamine 6-phosphotransferase | ATP + GLUM → H+ + ADP + D-Glucosamine phosphate | cytosol | 2.7.1.1, 2.7.1.2 | CP000822_1_339 | -
ITP:D-glucosamine 6-phosphotransferase | ITP + GLUM → H+ + IDP + D-Glucosamine phosphate | cytosol | 2.7.1.1, 2.7.1.2 | CP000822_1_339 | -
dATP:D-glucosamine 6-phosphotransferase | dATP + GLUM → H+ + D-Glucosamine phosphate + dADP | cytosol | 2.7.1.1, 2.7.1.2 | CP000822_1_339 | -
ATP:D-hexose 6-phosphotransferase | ATP + D-Hexose → ADP + D-Hexose 6-phosphate | cytosol | 2.7.1.1, 2.7.1.2 | CP000822_1_339 | -
ITP:D-hexose 6-phosphotransferase | ITP + D-Hexose → IDP + D-Hexose 6-phosphate | cytosol | 2.7.1.1, 2.7.1.2 | CP000822_1_339 | -
dATP:D-hexose 6-phosphotransferase | dATP + D-Hexose → dADP + D-Hexose 6-phosphate | cytosol | 2.7.1.1, 2.7.1.2 | CP000822_1_339 | -
ATP:D-hexose 6-phosphotransferase | ATP + Sorbitol → H+ + ADP + Sorbitol 6-phosphate | cytosol | 2.7.1.1, 2.7.1.2 | CP000822_1_339 | -
ITP:D-hexose 6-phosphotransferase | ITP + Sorbitol → H+ + IDP + Sorbitol 6-phosphate | cytosol | 2.7.1.1, 2.7.1.2 | CP000822_1_339 | -
dATP:D-hexose 6-phosphotransferase | dATP + Sorbitol → H+ + dADP + Sorbitol 6-phosphate | cytosol | 2.7.1.1, 2.7.1.2 | CP000822_1_339 | -
ITP:D-glucose 6-phosphotransferase | ITP + ALPHA-D-GLUCOSE → H+ + IDP + 6-O-phosphonato-alpha-D-glucopyranose | cytosol | 2.7.1.1, 2.7.1.2 | CP000822_1_339 | -
ITP:D-glucose 6-phosphotransferase | beta-D-Glucose + ITP → H+ + IDP + beta-D-Glucose 6-phosphate | cytosol | 2.7.1.1, 2.7.1.2 | CP000822_1_339 | -
ATP:D-fructose 6-phosphotransferase | ATP + D-Fructose → H+ + ADP + 6-O-phosphonato-beta-D-fructofuranose | cytosol | 2.7.1.1, 2.7.1.2 | CP000822_1_2455 or CP000822_1_339 | -
ITP:D-fructose 6-phosphotransferase | D-Fructose + ITP → H+ + IDP + 6-O-phosphonato-beta-D-fructofuranose | cytosol | 2.7.1.1, 2.7.1.2 | CP000822_1_339 | -
dATP:D-glucose 6-phosphotransferase | dATP + ALPHA-D-GLUCOSE → H+ + dADP + 6-O-phosphonato-alpha-D-glucopyranose | cytosol | 2.7.1.1, 2.7.1.2 | CP000822_1_339 | -
dATP:D-glucose 6-phosphotransferase | beta-D-Glucose + dATP → H+ + dADP + beta-D-Glucose 6-phosphate | cytosol | 2.7.1.1, 2.7.1.2 | CP000822_1_339 | -
dATP:D-fructose 6-phosphotransferase | D-Fructose + dATP → H+ + dADP + 6-O-phosphonato-beta-D-fructofuranose | cytosol | 2.7.1.1, 2.7.1.2 | CP000822_1_339 | -
ATP:D-mannose 6-phosphotransferase | ATP + ALPHA-D-MANNOSE → H+ + ADP + D-mannose-6-phosphate | cytosol | 2.7.1.1, 2.7.1.2 | CP000822_1_339 | -
ATP:D-mannose 6-phosphotransferase | ATP + beta-D-Mannose → H+ + ADP + D-mannose-6-phosphate | cytosol | 2.7.1.1, 2.7.1.2 | CP000822_1_339 | -
ITP:D-mannose 6-phosphotransferase | ITP + ALPHA-D-MANNOSE → H+ + IDP + D-mannose-6-phosphate | cytosol | 2.7.1.1, 2.7.1.2 | CP000822_1_339 | -
ITP:D-mannose 6-phosphotransferase | ITP + beta-D-Mannose → H+ + IDP + D-mannose-6-phosphate | cytosol | 2.7.1.1, 2.7.1.2 | CP000822_1_339 | -
dATP:D-mannose 6-phosphotransferase | dATP + ALPHA-D-MANNOSE → H+ + D-mannose-6-phosphate + dADP | cytosol | 2.7.1.1, 2.7.1.2 | CP000822_1_339 | -
dATP:D-mannose 6-phosphotransferase | dATP + beta-D-Mannose → H+ + D-mannose-6-phosphate + dADP | cytosol | 2.7.1.1, 2.7.1.2 | CP000822_1_339 | -
ATP:alpha-D-glucose 6-phosphotransferase | ATP + ALPHA-D-GLUCOSE → H+ + ADP + 6-O-phosphonato-alpha-D-glucopyranose | cytosol | 2.7.1.1, 2.7.1.2 | CP000822_1_339 | -
ATP:D-glucosamine 6-phosphotransferase | ATP + beta-D-Glucosamine → H+ + ADP + D-Glucosamine phosphate | cytosol | 2.7.1.1, 2.7.1.2 | CP000822_1_339 | -
ITP:D-glucosamine 6-phosphotransferase | ITP + beta-D-Glucosamine → H+ + IDP + D-Glucosamine phosphate | cytosol | 2.7.1.1, 2.7.1.2 | CP000822_1_339 | -
dATP:D-glucosamine 6-phosphotransferase | dATP + beta-D-Glucosamine → H+ + D-Glucosamine phosphate + dADP | cytosol | 2.7.1.1, 2.7.1.2 | CP000822_1_339 | -
ATP:D-fructose 6-phosphotransferase | ATP + FRUCTOSE → H+ + ADP + 6-O-phosphonato-beta-D-fructofuranose | cytosol | 2.7.1.1, 2.7.1.2 | CP000822_1_2455 or CP000822_1_339 | -

Genes: CP000822_1_339, CP000822_1_2455

Subsystem: trehalose degradation IV